A KEGG organism pathway
Organism: Corylus avellana (European hazelnut) (Eukaryotes > Plants > Eudicots > Birch family) (part 3 of 6)
Genes are placed on KEGG's reference pathway by orthology. The organism may not use every step.

Reaction sequence 27
3) alpha-Carotene <=> Zeinoxanthin. alpha-Carotene + 2 Reduced ferredoxin + H+ + Oxygen <=> Zeinoxanthin + 2 Oxidized ferredoxin + H2O (R07530, EC 1.14.15.24, 1.14.-.-). Catalysed by beta-carotene 3-hydroxylase: 132175240, 132180030; beta-ring hydroxylase: CYP97A3 (132170538).
4) Zeinoxanthin <=> Lutein. Zeinoxanthin + [Reduced NADPH---hemoprotein reductase] + Oxygen <=> Lutein + [Oxidized NADPH---hemoprotein reductase] + H2O (R07531, EC 1.14.14.158). Catalysed by carotenoid epsilon hydroxylase: LUT1 (132191717).

Reaction sequence 28
1) Violaxanthin <=> Antheraxanthin. Violaxanthin + Ascorbate <=> Antheraxanthin + Dehydroascorbate + H2O (R07178, EC 1.23.5.1). Catalysed by violaxanthin de-epoxidase: 132170535.
2) Antheraxanthin <=> Zeaxanthin. Antheraxanthin + Ascorbate <=> Zeaxanthin + Dehydroascorbate + H2O (R07179, EC 1.23.5.1). Catalysed by violaxanthin de-epoxidase: 132170535.
3) Zeaxanthin <=> Antheraxanthin. Zeaxanthin + 2 Reduced ferredoxin + 2 H+ + Oxygen <=> Antheraxanthin + 2 Oxidized ferredoxin + H2O (R06946, EC 1.14.15.21). Catalysed by zeaxanthin epoxidase: ABA1 (132186697).
4) Antheraxanthin <=> Violaxanthin. Antheraxanthin + 2 Reduced ferredoxin + 2 H+ + Oxygen <=> Violaxanthin + 2 Oxidized ferredoxin + H2O (R06947, EC 1.14.15.21). Catalysed by zeaxanthin epoxidase: ABA1.

Reaction sequence 29
1) Lycopene <=> gamma-Carotene (R05341, EC 5.5.1.19). Catalysed by lycopene beta-cyclase: 132191551.
2) gamma-Carotene <=> beta-Carotene (R03824, EC 5.5.1.19). Catalysed by lycopene beta-cyclase: 132191551.
3) beta-Carotene <=> beta-Cryptoxanthin. beta-Carotene + 2 Reduced ferredoxin + H+ + Oxygen <=> beta-Cryptoxanthin + 2 Oxidized ferredoxin + H2O (R07558, EC 1.14.15.24, 1.14.-.-). Catalysed by beta-carotene 3-hydroxylase: 132175240, 132180030; beta-ring hydroxylase: CYP97A3.
4) beta-Cryptoxanthin <=> Zeaxanthin. beta-Cryptoxanthin + 2 Reduced ferredoxin + H+ + Oxygen <=> Zeaxanthin + 2 Oxidized ferredoxin + H2O (R07559, EC 1.14.15.24, 1.14.-.-). Catalysed by beta-carotene 3-hydroxylase: 132175240, 132180030; beta-ring hydroxylase: CYP97A3.

Reaction sequence 30
1) L-Methionine <=> S-Adenosyl-L-methionine. Orthophosphate + Diphosphate + S-Adenosyl-L-methionine <=> ATP + L-Methionine + H2O (R00177, EC 2.5.1.6). Catalysed by S-adenosylmethionine synthetase: SAM-2 (132170788), 132171832, MTO3 (132186702), MAT3 (132191851).
2) S-Adenosyl-L-methionine <=> 1-Aminocyclopropane-1-carboxylate. S-Adenosyl-L-methionine <=> 1-Aminocyclopropane-1-carboxylate + 5'-Methylthioadenosine (R00179, EC 4.4.1.14). Catalysed by 1-aminocyclopropane-1-carboxylate synthase: ACS7 (132165214), 132171998, ACS11 (132191028); 1-aminocyclopropane-1-carboxylate synthase 1/2/6: ACS6 (132174768), ACS1 (132186594).
3) 1-Aminocyclopropane-1-carboxylate <=> Ethylene. 1-Aminocyclopropane-1-carboxylate + Ascorbate + Oxygen <=> Ethylene + Cyanide ion + Dehydroascorbate + CO2 + 2 H2O (R07214, EC 1.14.17.4). Catalysed by aminocyclopropanecarboxylate oxidase: 132165542, 132170670, 132180964, 132185680.

Reaction sequence 31
1) Dimethylallyl diphosphate + Isopentenyl diphosphate <=> Geranyl diphosphate. Dimethylallyl diphosphate + Isopentenyl diphosphate <=> Diphosphate + Geranyl diphosphate (R01658, EC 2.5.1.1). Catalysed by farnesyl diphosphate synthase: 132170242, 132174738; geranylgeranyl diphosphate synthase, type II: 132164388, 132175662, GGR (132184418), 132188335; geranyl diphosphate synthase: GPS1 (132170611).
2) Geranyl diphosphate + Isopentenyl diphosphate <=> trans,trans-Farnesyl diphosphate. Geranyl diphosphate + Isopentenyl diphosphate <=> Diphosphate + trans,trans-Farnesyl diphosphate (R02003, EC 2.5.1.10). Catalysed by farnesyl diphosphate synthase: 132170242, 132174738; geranylgeranyl diphosphate synthase, type II: 132164388, 132175662, GGR, 132188335.
3) trans,trans-Farnesyl diphosphate + Isopentenyl diphosphate <=> Geranylgeranyl diphosphate. trans,trans-Farnesyl diphosphate + Isopentenyl diphosphate <=> Diphosphate + Geranylgeranyl diphosphate (R02061, EC 2.5.1.29). Catalysed by geranylgeranyl diphosphate synthase, type II: 132164388, 132175662, GGR, 132188335.

Reaction sequence 32
1) Chorismate <=> Prephenate (R01715, EC 5.4.99.5). Catalysed by chorismate mutase: CM3 (132179634), CM1 (132183206), CM2 (132190125).
2) Prephenate <=> L-Arogenate. Oxaloacetate + L-Arogenate <=> L-Aspartate + Prephenate (R01731, EC 2.6.1.78). Catalysed by bifunctional aspartate aminotransferase and glutamate/aspartate-prephenate aminotransferase: AAT (132165269).
3) L-Arogenate <=> L-Tyrosine. L-Arogenate + NADP+ <=> L-Tyrosine + CO2 + NADPH + H+ (R00733, EC 1.3.1.78). Catalysed by arogenate dehydrogenase (NADP+), plant: 132165126, 132166651, 132187311, 132187312.

Reaction sequence 33
1) Naringenin <=> Dihydrokaempferol. Naringenin + 2-Oxoglutarate + Oxygen <=> Dihydrokaempferol + Succinate + CO2 (R02444, EC 1.14.11.9). Catalysed by naringenin 3-dioxygenase: F3H (132171639).
2) Dihydrokaempferol <=> cis-3,4-Leucopelargonidin. cis-3,4-Leucopelargonidin + NADP+ <=> Dihydrokaempferol + NADPH + H+ (R03123, EC 1.1.1.219). Catalysed by bifunctional dihydroflavonol 4-reductase/flavanone 4-reductase: 132190022, 132190424.
3) cis-3,4-Leucopelargonidin <=> Pelargonidin. cis-3,4-Leucopelargonidin + 2-Oxoglutarate + Oxygen <=> Pelargonidin + Succinate + CO2 + 2 H2O (R04276, EC 1.14.20.4). Catalysed by anthocyanidin synthase: LDOX (132175962).

Reaction sequence 34
1) L-Serine <=> O-Acetyl-L-serine. L-Serine + Acetyl-CoA <=> O-Acetyl-L-serine + CoA (R00586, EC 2.3.1.30). Catalysed by serine O-acetyltransferase: SERAT1;1 (132166644), 132170197, ATSERAT3;1 (132172650), 132174805.
2) O-Acetyl-L-serine + Hydrogen sulfide <=> L-Cysteine. O-Acetyl-L-serine + Hydrogen sulfide <=> L-Cysteine + Acetate (R00897, EC 2.5.1.47). Catalysed by cysteine synthase: OASB (132167154), 132168786, 132168787, 132168788, 132168922, 132174758, 132182095; L-3-cyanoalanine synthase/ cysteine synthase: CYSC1 (132186540).

Reaction sequence 35
1) p-Coumaroyl-CoA <=> Isoliquiritigenin. p-Coumaroyl-CoA + 3 Malonyl-CoA + NADPH + H+ <=> Isoliquiritigenin + 4 CoA + 3 CO2 + NADP+ + H2O (R06568, EC 2.3.1.170). Catalysed by chalcone synthase: 132177445, 132180332, 132182838, 132189030, 132189034, 132189059; chalcone reductase: 132183434.
2) Isoliquiritigenin <=> Liquiritigenin (R06556, EC 5.5.1.6). Catalysed by chalcone isomerase: CHIL, 132187076, 132187380, 132188627.

Reaction sequence 36
1) Homogentisate + all-trans-Nonaprenyl diphosphate <=> 2-Methyl-6-solanyl-1,4-benzoquinol. Homogentisate + all-trans-Nonaprenyl diphosphate <=> 2-Methyl-6-solanyl-1,4-benzoquinol + Diphosphate + CO2 (R08782, EC 2.5.1.117). Catalysed by homogentisate solanesyltransferase: 132192030, 132192050.
2) 2-Methyl-6-solanyl-1,4-benzoquinol <=> Plastoquinol-9. S-Adenosyl-L-methionine + 2-Methyl-6-solanyl-1,4-benzoquinol <=> S-Adenosyl-L-homocysteine + Plastoquinol-9 (R10709, EC 2.1.1.295). Catalysed by MPBQ/MSBQ methyltransferase: APG1, 132177490.

Reaction sequence 37 (genes listed for only part of it)
1) L-Glutamyl-tRNA(Glu) <=> (S)-4-Amino-5-oxopentanoate. Reaction R04109 (132178740, 132189674), as in step 2 of reaction sequence 9.
2) (S)-4-Amino-5-oxopentanoate <=> 5-Aminolevulinate. Reaction R02272 (132175837, 132176003), as in step 3 of reaction sequence 9.
3) 5-Aminolevulinate <=> Porphobilinogen. Reaction R00036 (132183706), as in step 4 of reaction sequence 9.
4) Porphobilinogen <=> Hydroxymethylbilane. Reaction R00084 (HEMC), as in step 5 of reaction sequence 9.
5) Hydroxymethylbilane <=> Uroporphyrinogen III. Reaction R03165 (HEMD), as in step 6 of reaction sequence 9.
6) Uroporphyrinogen III <=> Precorrin 2. 2 S-Adenosyl-L-methionine + Uroporphyrinogen III <=> 2 S-Adenosyl-L-homocysteine + Precorrin 2 (R03194, EC 2.1.1.107). Catalysed by uroporphyrin-III C-methyltransferase: UPM1 (132187892).
7) Precorrin 2 <=> Sirohydrochlorin. Reaction R03947. No gene is listed for this step.
8) Sirohydrochlorin <=> Siroheme. Siroheme + 2 H+ <=> Fe2+ + Sirohydrochlorin (R02864, EC 4.99.1.4). Catalysed by sirohydrochlorin ferrochelatase: SIRB (132181285).

Reaction sequence 38 (genes listed for only part of it)
1) Ammonia <=> L-Glutamine. ATP + L-Glutamate + Ammonia <=> ADP + Orthophosphate + L-Glutamine (R00253, EC 6.3.1.2). Catalysed by glutamine synthetase: GS2 (132167303), 132177399, 132180783, GLN1.3 (132183841).
2) L-Glutamine <=> Carbamoyl phosphate. 2 ATP + L-Glutamine + HCO3- + H2O <=> 2 ADP + Orthophosphate + L-Glutamate + Carbamoyl phosphate (R00575, EC 6.3.5.5). Catalysed by carbamoyl-phosphate synthase large subunit: CARB (132163255); carbamoyl-phosphate synthase small subunit: CARA (132166358).
3) Carbamoyl phosphate <=> L-Citrulline. Carbamoyl phosphate + L-Ornithine <=> Orthophosphate + L-Citrulline (R01398, EC 2.1.3.3). Catalysed by ornithine carbamoyltransferase: OTC (132189644).
4) L-Citrulline <=> N-(L-Arginino)succinate. ATP + L-Citrulline + L-Aspartate <=> AMP + Diphosphate + N-(L-Arginino)succinate (R01954, EC 6.3.4.5). Catalysed by argininosuccinate synthase: 132163154, 132163155, 132175078.
5) N-(L-Arginino)succinate <=> L-Arginine. N-(L-Arginino)succinate <=> Fumarate + L-Arginine (R01086, EC 4.3.2.1). Catalysed by argininosuccinate lyase: 132190119.
6) L-Arginine <=> CO2 + Ammonia. Reaction R13308. No gene is listed for this step.

Reaction sequence 39 (genes listed for only part of it)
1) L-Valine <=> 3-Methyl-2-oxobutanoic acid. Reaction R01214 (132164994, 132171091, 132177475, 132177737, 132178681, 132179180, 132185673), as in step 5 of reaction sequence 7.
2) 3-Methyl-2-oxobutanoic acid <=> 2-Dehydropantoate. 5,10-Methylenetetrahydrofolate + 3-Methyl-2-oxobutanoic acid + H2O <=> Tetrahydrofolate + 2-Dehydropantoate (R01226, EC 2.1.2.11). Catalysed by 3-methyl-2-oxobutanoate hydroxymethyltransferase: 132188680.
3) 2-Dehydropantoate <=> (R)-Pantoate. Reaction R02472. No gene is listed for this step.
4) New starting compound: L-Aspartate <=> beta-Alanine. L-Aspartate <=> beta-Alanine + CO2 (R00489, EC 4.1.1.15). Catalysed by glutamate decarboxylase: 132178816, 132182523, 132184820, 132184822.
5) (R)-Pantoate + beta-Alanine <=> Pantothenate. ATP + (R)-Pantoate + beta-Alanine <=> AMP + Diphosphate + Pantothenate (R02473, EC 6.3.2.1). Catalysed by pantoate--beta-alanine ligase: PANC (132164892), 132165336.

Reaction sequence 40 (genes listed for only part of it)
1) D-Glucose 1-phosphate <=> ADP-glucose. ATP + D-Glucose 1-phosphate <=> Diphosphate + ADP-glucose (R00948, EC 2.7.7.27). Catalysed by glucose-1-phosphate adenylyltransferase: 132162329, 132177060, ADG1 (132181177), APL1 (132182906), 132189130.
2) ADP-glucose <=> Amylose. ADP-glucose + Amylose <=> ADP + Amylose (R02421, EC 2.4.1.21, 2.4.1.242). Catalysed by starch synthase: SS1 (132167978), SS4 (132168856), 132168877, SS3 (132171324), SS2 (132180734), 132190479; granule-bound starch synthase: 132173938, 132186901.
3) Amylose <=> Starch (R02110, EC 2.4.1.18). Catalysed by 1,4-alpha-glucan branching enzyme: EMB2729 (132175455), 132189181, 132191958.
4) Starch <=> Maltodextrin. Starch + n H2O <=> (n+1) Maltodextrin (R11261, EC 3.2.1.68). Catalysed by isoamylase: DBE1 (132171482), ISA1 (132183838), ISA3 (132184337).
5) Maltodextrin <=> 1-alpha-D-[(1->4)-alpha-D-Glucosyl](n-1)-alpha-D-glucopyranoside. Reaction R01824. No gene is listed for this step.
6) 1-alpha-D-[(1->4)-alpha-D-Glucosyl](n-1)-alpha-D-glucopyranoside <=> alpha,alpha-Trehalose. Reaction R11256. No gene is listed for this step.

Reaction sequence 41 (genes listed for only part of it)
1) L-Methionine <=> S-Adenosyl-L-methionine. Reaction R00177 (SAM-2, 132171832, MTO3, MAT3), as in step 1 of reaction sequence 30.
2) S-Adenosyl-L-methionine <=> Nicotianamine. 3 S-Adenosyl-L-methionine <=> 3 5'-Methylthioadenosine + Nicotianamine (R00075, EC 2.5.1.43). Catalysed by nicotianamine synthase: NAS4 (132171738).
3) Nicotianamine <=> 3''-Deamino-3''-oxonicotianamine. Reaction R07277. No gene is listed for this step.
4) 3''-Deamino-3''-oxonicotianamine <=> 2'-Deoxymugineic acid. 2'-Deoxymugineic acid + NAD+ <=> 3''-Deamino-3''-oxonicotianamine + NADH + H+ (R07141, EC 1.1.1.285). Catalysed by 3''-deamino-3''-oxonicotianamine reductase: 132163455, 132163456, 132164352, 132166550, 132166882, 132167262. Alternatively: 2'-Deoxymugineic acid + NADP+ <=> 3''-Deamino-3''-oxonicotianamine + NADPH + H+ (R07142, EC 1.1.1.285). Catalysed by 3''-deamino-3''-oxonicotianamine reductase: 132163455, 132163456, 132164352, 132166550, 132166882, 132167262.
5) 2'-Deoxymugineic acid <=> Mugineic acid. Reaction R07185. No gene is listed for this step.
6) Mugineic acid <=> 3-Epihydroxymugineic acid. Reaction R07186. No gene is listed for this step.
7) From the product of step 4: 2'-Deoxymugineic acid <=> 3-Epihydroxy-2'-deoxymugineic acid. Reaction R07187. No gene is listed for this step.
8) 3-Epihydroxy-2'-deoxymugineic acid <=> 3-Epihydroxymugineic acid. Reaction R12826. No gene is listed for this step.

Reaction sequence 42
1) Chorismate <=> Prephenate. Reaction R01715 (CM3, CM1, CM2), as in step 1 of reaction sequence 32.
2) Prephenate <=> Phenylpyruvate. Prephenate <=> Phenylpyruvate + H2O + CO2 (R01373, EC 4.2.1.51, 4.2.1.91). Catalysed by arogenate/prephenate dehydratase: 132163447, 132163591, 132164423, ADT1 (132171065), 132180813.
3) Phenylpyruvate <=> L-Phenylalanine. L-Phenylalanine + 2-Oxoglutarate <=> Phenylpyruvate + L-Glutamate (R00694, EC 2.6.1.1, 2.6.1.5, 2.6.1.9). Catalysed by aspartate aminotransferase, chloroplastic: ASP5 (132190133); tyrosine aminotransferase: TAT7 (132175586), 132180545, 132180547, 132181414, 132181756, 132182777; histidinol-phosphate aminotransferase: 132184293; aspartate aminotransferase, cytoplasmic: ASP3 (132190101); aspartate aminotransferase, mitochondrial: 132161598, ASP1 (132180990), 132192364; bifunctional aspartate aminotransferase and glutamate/aspartate-prephenate aminotransferase: AAT.

Further reactions
trans,trans-Farnesyl diphosphate <=> Presqualene diphosphate. 2 trans,trans-Farnesyl diphosphate <=> Diphosphate + Presqualene diphosphate (R00702, EC 2.5.1.21). Catalysed by farnesyl-diphosphate farnesyltransferase: 132180023.
Presqualene diphosphate <=> Squalene. Presqualene diphosphate + NADPH + H+ <=> Diphosphate + Squalene + NADP+ (R02872, EC 2.5.1.21). Catalysed by farnesyl-diphosphate farnesyltransferase: 132180023.
Squalene <=> (S)-2,3-Epoxysqualene. Squalene + Oxygen + [Reduced NADPH---hemoprotein reductase] <=> (S)-2,3-Epoxysqualene + [Oxidized NADPH---hemoprotein reductase] + H2O (R02874, EC 1.14.14.17). Catalysed by squalene monooxygenase: 132170410, 132170875, 132172209, 132189727.
Lanosterol <=> 4,4-Dimethyl-5alpha-cholesta-8,14,24-trien-3beta-ol. Lanosterol + 3 [Reduced NADPH---hemoprotein reductase] + 3 Oxygen <=> 4,4-Dimethyl-5alpha-cholesta-8,14,24-trien-3beta-ol + Formate + 3 [Oxidized NADPH---hemoprotein reductase] + 4 H2O (R05640, EC 1.14.14.154). Catalysed by sterol 14alpha-demethylase: CYP51G1.
4,4-Dimethyl-5alpha-cholesta-8,14,24-trien-3beta-ol <=> 14-Demethyllanosterol. 14-Demethyllanosterol + NADP+ <=> 4,4-Dimethyl-5alpha-cholesta-8,14,24-trien-3beta-ol + NADPH + H+ (R05639, EC 1.3.1.70). Catalysed by Delta14-sterol reductase: FK.
Zymosterol <=> Fecosterol. S-Adenosyl-L-methionine + Zymosterol <=> S-Adenosyl-L-homocysteine + Fecosterol (R04427, EC 2.1.1.41). Catalysed by sterol 24-C-methyltransferase: SMT1, 132173586.
Vindoline + Catharanthine <=> 3',4'-Anhydrovinblastine (R05858). Catalysed by peroxidase PRX1: 132184430, 132184432.
Isopentenyl phosphate <=> Isopentenyl diphosphate. ATP + Isopentenyl phosphate <=> ADP + Isopentenyl diphosphate (R10093, EC 2.7.4.26). Catalysed by isopentenyl phosphate kinase: 132177343.
(S)-2,3-Epoxysqualene <=> beta-Amyrin (R06469, EC 5.4.99.39). Catalysed by beta-amyrin synthase: 132166930, 132170762, 132178134, 132178794, 132178822, 132186675, 132186677, 132186893, 132186894, 132187907.
beta-Amyrin <=> Oleanolic acid. beta-Amyrin + 3 Oxygen + 3 [Reduced NADPH---hemoprotein reductase] <=> Oleanolic acid + 3 [Oxidized NADPH---hemoprotein reductase] + 4 H2O (R10924, EC 1.14.14.126). Catalysed by beta-amyrin 28-monooxygenase: 132175679, 132176092, 132183579, 132184488, 132185693, 132189479, 132189482, 132190357, 132190428, 132190436, 132190472.
(+)-Pinoresinol <=> Lariciresinol. Lariciresinol + NADP+ <=> (+)-Pinoresinol + NADPH + H+ (R10225, EC 1.23.1.1). Catalysed by pinoresinol/lariciresinol reductase: 132175489, 132175736, 132175890, 132176272.
Lariciresinol <=> Secoisolariciresinol. Secoisolariciresinol + NADP+ <=> Lariciresinol + NADPH + H+ (R10226, EC 1.23.1.2). Catalysed by pinoresinol/lariciresinol reductase: 132175489, 132175736, 132175890, 132176272.
4-Hydroxybenzoate + all-trans-Polyprenyl diphosphate <=> 4-Hydroxy-3-polyprenylbenzoate. all-trans-Polyprenyl diphosphate + 4-Hydroxybenzoate <=> 4-Hydroxy-3-polyprenylbenzoate + Diphosphate (R05000, EC 2.5.1.39). Catalysed by 4-hydroxybenzoate polyprenyltransferase: PPT1 (132179984).
2-Methoxy-6-all-trans-polyprenyl-1,4-benzoquinol <=> 5-Methoxy-2-methyl-3-(all-trans-polyprenyl)benzene-1,4-diol. S-Adenosyl-L-methionine + 2-Methoxy-6-all-trans-polyprenyl-1,4-benzoquinol <=> S-Adenosyl-L-homocysteine + 5-Methoxy-2-methyl-3-(all-trans-polyprenyl)benzene-1,4-diol (R09737, EC 2.1.1.201). Catalysed by 2-methoxy-6-polyprenyl-1,4-benzoquinol methylase: 132181269.
3,4-Dihydroxy-L-phenylalanine <=> 4,5-seco-Dopa. 3,4-Dihydroxy-L-phenylalanine + Oxygen <=> 4,5-seco-Dopa (R08836, EC 1.13.11.-). Catalysed by 4,5-DOPA dioxygenase extradiol: LIGB (132185844).
Indoleglycerol phosphate <=> Indole. Indoleglycerol phosphate <=> Indole + D-Glyceraldehyde 3-phosphate (R02340, EC 4.2.1.20). Catalysed by tryptophan synthase alpha chain: TSA1; tryptophan synthase beta chain: 132168657, 132175523, 132182902; tryptophan synthase beta chain: TSBTYPE2.
Formononetin <=> 2'-Hydroxyformononetin. Formononetin + [Reduced NADPH---hemoprotein reductase] + Oxygen <=> 2'-Hydroxyformononetin + [Oxidized NADPH---hemoprotein reductase] + H2O (R06560, EC 1.14.14.89, 1.14.14.90). Catalysed by isoflavone/4'-methoxyisoflavone 2'-hydroxylase: 132161606, 132161745, 132162020, 132162127, 132162557, 132175208, 132191356, 132191942, 132192176.
Canthaxanthin <=> Phoenicoxanthin. Canthaxanthin + 2 Reduced ferredoxin + H+ + Oxygen <=> Phoenicoxanthin + 2 Oxidized ferredoxin + H2O (R07568, EC 1.14.15.24). Catalysed by beta-carotene 3-hydroxylase: 132175240, 132180030.
Phoenicoxanthin <=> Astaxanthin. Phoenicoxanthin + 2 Reduced ferredoxin + H+ + Oxygen <=> Astaxanthin + 2 Oxidized ferredoxin + H2O (R07572, EC 1.14.15.24). Catalysed by beta-carotene 3-hydroxylase: 132175240, 132180030.
L-Arogenate <=> L-Phenylalanine. L-Arogenate <=> L-Phenylalanine + H2O + CO2 (R00691, EC 4.2.1.51, 4.2.1.91). Catalysed by arogenate/prephenate dehydratase: 132163447, 132163591, 132164423, ADT1, 132180813.
L-Glutamate + L-Cysteine => gamma-L-Glutamyl-L-cysteine. ATP + L-Glutamate + L-Cysteine <=> ADP + Orthophosphate + gamma-L-Glutamyl-L-cysteine (R00894, EC 6.3.2.2). Catalysed by glutamate---cysteine ligase: 132173368, 132173370, 132173873, 132175280.
(S)-2,3-Epoxysqualene <=> Lupeol (R06466, EC 5.4.99.41). Catalysed by lupeol synthase: 132183717, 132184114, 132184115, 132184327, 132185383, 132185454, 132185455, 132185907.
beta-Sitosterol <=> Stigmasterol. beta-Sitosterol + NADPH + H+ + Oxygen <=> Stigmasterol + NADP+ + 2 H2O (R07489, EC 1.14.19.41). Catalysed by sterol 22-desaturase: 132171142.
24-Methylenecholesterol <=> 24-epi-Campesterol. 24-Methylenecholesterol + NADPH + H+ <=> 24-epi-Campesterol + NADP+ (R11096, EC 1.3.1.-). Catalysed by Delta24-sterol reductase: DWF1.
24-epi-Campesterol <=> Brassicasterol. 24-epi-Campesterol + NADPH + H+ + Oxygen <=> Brassicasterol + NADP+ + 2 H2O (R11097, EC 1.14.19.41). Catalysed by sterol 22-desaturase: 132171142.
Campest-4-en-3-one <=> 5alpha-Campestan-3-one. Campest-4-en-3-one + NADPH + H+ <=> 5alpha-Campestan-3-one + NADP+ (R07429, EC 1.3.1.22). Catalysed by steroid 5-alpha-reductase: DET2.
Campestanol <=> 6-Deoxocathasterone. Campestanol + Oxygen + [Reduced NADPH---hemoprotein reductase] <=> 6-Deoxocathasterone + [Oxidized NADPH---hemoprotein reductase] + H2O (R07454, EC 1.14.14.178). Catalysed by steroid 22S-hydroxylase: DWF4; steroid 22S-hydroxylase: 132180925, CYP724A1.
6-Deoxocathasterone <=> 6-Deoxoteasterone. 6-Deoxocathasterone + Oxygen <=> 6-Deoxoteasterone + H2O (R07448, EC 1.14.-.-). Catalysed by 3-epi-6-deoxocathasterone 23-monooxygenase: ROT3; 3-epi-6-deoxocathasterone 23-monooxygenase: CYP90D1.
6-Deoxoteasterone <=> 3-Dehydro-6-deoxoteasterone. 6-Deoxoteasterone + [Reduced NADPH---hemoprotein reductase] + Oxygen <=> 3-Dehydro-6-deoxoteasterone + [Oxidized NADPH---hemoprotein reductase] + 2 H2O (R12965, EC 1.14.19.79). Catalysed by 3beta,22alpha-dihydroxysteroid 3-dehydrogenase: CPD.
6-Oxocampestanol <=> Cathasterone. 6-Oxocampestanol + Oxygen + NADPH <=> Cathasterone + NADP+ + H2O (R07430, EC 1.14.13.-). Catalysed by steroid 22S-hydroxylase: DWF4.
Cathasterone <=> Teasterone. Cathasterone + Oxygen + Reduced acceptor <=> Teasterone + H2O + Acceptor (R07431, EC 1.14.-.-). Catalysed by 3-epi-6-deoxocathasterone 23-monooxygenase: ROT3; 3-epi-6-deoxocathasterone 23-monooxygenase: CYP90D1.
Typhasterol <=> Castasterone. Typhasterol + NADPH + H+ + Oxygen <=> Castasterone + NADP+ + H2O (R07470, EC 1.14.-.-). Catalysed by typhasterol/6-deoxotyphasterol 2alpha-hydroxylase: 132188584.
trans,trans-Farnesyl diphosphate <=> ditrans,polycis-Polyprenyl diphosphate. trans,trans-Farnesyl diphosphate + n Isopentenyl diphosphate <=> ditrans,polycis-Polyprenyl diphosphate + n Diphosphate (R05556, EC 2.5.1.87). Catalysed by ditrans,polycis-polyprenyl diphosphate synthase: CPT4 (132164161), 132165987, LEW1 (132167710), 132170389, 132170393.
trans,trans-Farnesyl diphosphate <=> alpha-Farnesene. trans,trans-Farnesyl diphosphate <=> alpha-Farnesene + Diphosphate (R08696, EC 4.2.3.46). Catalysed by alpha-farnesene synthase: 132171894, 132171897.
trans,trans-Farnesyl diphosphate <=> S-Farnesyl protein. trans,trans-Farnesyl diphosphate + Protein-cysteine <=> S-Farnesyl protein + Diphosphate (R09844, EC 2.5.1.58). Catalysed by protein farnesyltransferase subunit beta: ERA1 (132180695); protein farnesyltransferase/geranylgeranyltransferase type-1 subunit alpha: 132167017, FTA (132167842).
S-Farnesyl protein <=> Protein C-terminal S-farnesyl-L-cysteine. S-Farnesyl protein + H2O <=> Protein C-terminal S-farnesyl-L-cysteine + Peptide (R09845, EC 3.4.24.84). Catalysed by STE24 endopeptidase: ATSTE24 (132186764); intramembrane prenyl-peptidase: FACE2 (132191973).
Protein C-terminal S-farnesyl-L-cysteine <=> Protein C-terminal S-farnesyl-L-cysteine methyl ester. S-Adenosyl-L-methionine + Protein C-terminal S-farnesyl-L-cysteine <=> S-Adenosyl-L-homocysteine + Protein C-terminal S-farnesyl-L-cysteine methyl ester (R04496, EC 2.1.1.100). Catalysed by protein-S-isoprenylcysteine O-methyltransferase: STE14A (132179925).
Farnesylcysteine <=> 2-trans,6-trans-Farnesal. Farnesylcysteine + Oxygen + H2O <=> 2-trans,6-trans-Farnesal + L-Cysteine + Hydrogen peroxide (R09562, EC 1.8.3.5, 1.8.3.6). Catalysed by prenylcysteine oxidase / farnesylcysteine lyase: 132177602.
Protein C-terminal S-farnesyl-L-cysteine <=> Protein C-terminal S-farnesyl-L-cysteine methyl ester. Protein C-terminal S-farnesyl-L-cysteine + Methanol <=> Protein C-terminal S-farnesyl-L-cysteine methyl ester + H2O (R09846, EC 3.1.1.-). Catalysed by prenylcysteine alpha-carboxyl methylesterase: 132179480, 132183390.
Lanosterol <=> 4,4-Dimethyl-5alpha-cholesta-8,14,24-trien-3beta-ol. Lanosterol + 6 Reduced ferredoxin + 6 H+ + 3 Oxygen <=> 4,4-Dimethyl-5alpha-cholesta-8,14,24-trien-3beta-ol + Formate + 6 Oxidized ferredoxin + 4 H2O (R12323, EC 1.14.15.36). Catalysed by sterol 14alpha-demethylase: CYP51G1.
Zymosterol <=> 5alpha-Cholest-8-en-3beta-ol. Zymosterol + NADPH + H+ <=> 5alpha-Cholest-8-en-3beta-ol + NADP+ (R07498, EC 1.3.1.72). Catalysed by Delta24-sterol reductase: DWF1.
Acyl-carrier protein + Malonyl-CoA <=> Malonyl-[acyl-carrier protein]. Malonyl-CoA + Acyl-carrier protein <=> CoA + Malonyl-[acyl-carrier protein] (R01626, EC 2.3.1.39). Catalysed by [acyl-carrier-protein] S-malonyltransferase: EMB3147 (132163505).
Acetyl-CoA + Oxaloacetate <=> Citrate. ATP + Citrate + CoA <=> ADP + Orthophosphate + Acetyl-CoA + Oxaloacetate (R00352, EC 2.3.3.8). Catalysed by ATP citrate (pro-S)-lyase: 132166227, 132170275, 132170276, 132179086, 132181512.
Acetyl-CoA <=> Malonyl-CoA. ATP + Acetyl-CoA + HCO3- <=> ADP + Orthophosphate + Malonyl-CoA (R00742, EC 6.4.1.2). Catalysed by acetyl-CoA carboxylase, biotin carboxylase subunit: CAC2 (132184147), 132185480; acetyl-CoA carboxylase carboxyl transferase subunit alpha: 132186823, CAC3 (132191491); acetyl-CoA carboxylase biotin carboxyl carrier protein: CAC1 (132170424), BCCP2 (132181137); acetyl-CoA carboxylase / biotin carboxylase 1: 132175998.
Acetaldehyde <=> Acetate. Acetaldehyde + NAD+ + H2O <=> Acetate + NADH + H+ (R00710, EC 1.2.1.3). Catalysed by aldehyde dehydrogenase (NAD+): 132163925, 132164157, 132165481, ALDH3F1 (132171710), ALDH2B4 (132174851), 132179192, 132180368, 132181122, ALDH3H1 (132184676); aldehyde dehydrogenase family 7 member A1: ALDH7B4 (132166463).
Acetate <=> Acetyl-CoA. ATP + Acetate + CoA <=> AMP + Diphosphate + Acetyl-CoA (R00235, EC 6.2.1.1). Catalysed by acetyl-CoA synthetase: ACS (132180507); acetate/butyrate---CoA ligase: AAE7 (132187487).
Propanoyl-CoA + Acetyl-CoA <=> 2-Methylacetoacetyl-CoA. Propanoyl-CoA + Acetyl-CoA <=> CoA + 2-Methylacetoacetyl-CoA (R00927, EC 2.3.1.16). Catalysed by acetyl-CoA acyltransferase 1: 132166472, PKT4.
cis-beta-D-Glucosyl-2-hydroxycinnamate <=> cis-2-Hydroxycinnamate. cis-beta-D-Glucosyl-2-hydroxycinnamate + H2O <=> cis-2-Hydroxycinnamate + D-Glucose (R04998, EC 3.2.1.21). Catalysed by beta-glucosidase: 132163274, 132163283, 132163335, 132163337, 132163340, 132163489, 132163490, 132164720, BGLU42 (132168707), 132171121, 132173775, BGLU41 (132174692), BGLU40 (132177085), 132185356, 132187911; beta-glucosidase: 132163510, 132163577, 132164014, 132164015, 132164218, 132174847, 132187540, 132192322, 132192355; beta-glucosidase: BGLU47 (132170764), 132184075, 132184100, 132184473.
trans-Cinnamate <=> Cinnamoyl-CoA. ATP + trans-Cinnamate + CoA <=> AMP + Diphosphate + Cinnamoyl-CoA (R02255, EC 6.2.1.12). Catalysed by 4-coumarate--CoA ligase: 132161734, 132162368, 132163554, 132164115, 132173726, 132174901, ACOS5, 132179872, 132182480, 132183285, 132187375, 132190399, 132192141.
Cinnamoyl-CoA <=> p-Coumaroyl-CoA. Cinnamoyl-CoA + [Reduced NADPH---hemoprotein reductase] + Oxygen <=> p-Coumaroyl-CoA + [Oxidized NADPH---hemoprotein reductase] + H2O (R08815, EC 1.14.14.91). Catalysed by trans-cinnamate 4-monooxygenase: 132163882, 132184522, 132185446, C4H.
p-Coumaroyl-CoA <=> p-Coumaroyl quinic acid. p-Coumaroyl-CoA + Quinate <=> CoA + p-Coumaroyl quinic acid (R07432, EC 2.3.1.133). Catalysed by shikimate O-hydroxycinnamoyltransferase: 132161599, 132169044, 132173319, 132173496, 132173499, 132173501, 132175165, 132175809, 132176734, 132176958, 132177030, 132178471, 132179617, 132179699, 132179956, 132179999, 132182575, 132184827, 132187158, 132187166, 132188367, 132189052, 132189058, 132191275, 132191276, 132191722, 132192062.
p-Coumaroyl quinic acid <=> Chlorogenate. p-Coumaroyl quinic acid + [Reduced NADPH---hemoprotein reductase] + Oxygen <=> Chlorogenate + [Oxidized NADPH---hemoprotein reductase] + H2O (R04342, EC 1.14.14.96). Catalysed by 5-O-(4-coumaroyl)-D-quinate 3'-monooxygenase: 132161799, 132161912.
Caffeoyl-CoA <=> Chlorogenate. Caffeoyl-CoA + Quinate <=> CoA + Chlorogenate (R01945, EC 2.3.1.133). Catalysed by shikimate O-hydroxycinnamoyltransferase: 132161599, 132169044, 132173319, 132173496, 132173499, 132173501, 132175165, 132175809, 132176734, 132176958, 132177030, 132178471, 132179617, 132179699, 132179956, 132179999, 132182575, 132184827, 132187158, 132187166, 132188367, 132189052, 132189058, 132191275, 132191276, 132191722, 132192062.
Caffeoyl-CoA <=> Eriodictyol chalcone. Caffeoyl-CoA + 3 Malonyl-CoA <=> Eriodictyol chalcone + 4 CoA + 3 CO2 (R07988, EC 2.3.1.74). Catalysed by chalcone synthase: 132177445, 132180332, 132182838, 132189030, 132189034, 132189059.
Very-long-chain acyl-CoA + Malonyl-CoA <=> Very-long-chain 3-oxoacyl-CoA. Very-long-chain acyl-CoA + Malonyl-CoA <=> Very-long-chain 3-oxoacyl-CoA + CO2 + CoA (R10825, EC 2.3.1.199). Catalysed by 3-ketoacyl-CoA synthase: 132163897, 132165375, 132165807, 132166713, KCS21 (132167828), 132173856, 132173857, 132173858, 132174683, KCS7 (132175635), 132177556, 132177763, 132180009, 132183153, 132183783, KCS10 (132184810), KCS4 (132185028), 132185151, KCS1 (132186747), KCS19 (132186988), 132189110, 132190210, 132190385, 132191632.
Malonyl-CoA <=> Dodecanoyl-[acyl-carrier protein]. Malonyl-CoA + Acetyl-CoA <=> Dodecanoyl-[acyl-carrier protein] (R11671). Catalysed by 3-oxoacyl-[acyl-carrier protein] reductase: 132173989, 132177824, 132178241, 132192157, 132192158; enoyl-[acyl-carrier protein] reductase I: 132163512, 132192133; [acyl-carrier-protein] S-malonyltransferase: EMB3147.
4-Hydroxybenzoate + all-trans-Nonaprenyl diphosphate <=> 3-Nonaprenyl-4-hydroxybenzoate. all-trans-Nonaprenyl diphosphate + 4-Hydroxybenzoate <=> Diphosphate + 3-Nonaprenyl-4-hydroxybenzoate (R07273, EC 2.5.1.39). Catalysed by 4-hydroxybenzoate polyprenyltransferase: PPT1.
(9Z,12Z,15Z)-Octadecatrienoic acid <=> 9(S)-HPOT. (9Z,12Z,15Z)-Octadecatrienoic acid + Oxygen <=> 9(S)-HPOT (R07864, EC 1.13.11.12). Catalysed by lipoxygenase: 132163184, 132163186, 132163731, 132163733, 132163736, 132164076, 132164485, 132171405, 132174459, LOX6, 132186884.
9(S)-HPOT <=> 9,10-EOT. 9(S)-HPOT <=> 9,10-EOT + H2O (R07865, EC 4.2.1.92). Catalysed by hydroperoxide dehydratase: 132162027, 132164170, 132167622, 132167667, 132184157, 132184717, 132185891, 132188175.
9(S)-HPOT <=> 3,6-Nonadienal + 9-Oxononanoic acid. 9(S)-HPOT <=> 9-Oxononanoic acid + 3,6-Nonadienal (R07868). Catalysed by hydroperoxide lyase: HPL1 (132182854).
(9Z,12Z,15Z)-Octadecatrienoic acid <=> 2(R)-HPOT. (9Z,12Z,15Z)-Octadecatrienoic acid + Oxygen <=> 2(R)-HPOT (R12775, EC 1.13.11.92). Catalysed by fatty acid alpha-dioxygenase: 132182474, 132182475, 132182476, 132182819, 132182925, 132184182.
13(S)-HPOT <=> 3-Hexenal + 12-Oxo-9(Z)-dodecenoic acid. 13(S)-HPOT <=> 12-Oxo-9(Z)-dodecenoic acid + 3-Hexenal (R07870). Catalysed by hydroperoxide lyase: HPL1.

This pathway is Biosynthesis of secondary metabolites - Corylus avellana (European hazelnut).
KEGG pathway cave01110
